1095685.4 (emmamglass/PATHGENN): Reactions with no subsystem
Organism: Neisseria meningitidis M7124
81 reactions and 85 genes.
Gene identifiers with a prefix, such as esj:SJ05684_b55300, appear to be sequence matches in KEGG and can belong to other species.

reaction | equation | compartment | EC | gene rule | PMID
rxn06429_c: NADH:(quinone-acceptor) oxidoreductase | Vitamin K + NADH + H+ ⇌ Reduced Vitamin K + NAD | cytosol | 1.6.5.2 | esj:SJ05684_b55300 or dat:HRM2_16600 or nfl:COO91_09406 or meth:MBMB1_1731 | -
rxn31397_c: Methanol Hydrogen Peroxide Oxidoreductase | H2O2 + Methanol → Formaldehyde + 2 H2O | cytosol | 1.11.1.21, 1.11.1.6, 1.11.1.7 | nmp:NMBB_0235 | -
rxn33241_c: O3-Acetyl-L-serine acetate-lyase (adding hydrogen sulfide) | H2S2O3 + O-Acetyl-L-serine + trdrd ⇌ Acetate + Sulfite + L-Cysteine + trdox + H+ | cytosol | 2.5.1.47, 2.5.1.49 | nme:NMB0763 or pfla:Pflav_073950 | -
rxn31408_c: Hydrogen Sulfide Nadp Oxidoreductase | 3 H2O + NADP + H2S ⇌ NADPH + 5 H+ + Sulfite | cytosol | - | nms:NMBM01240355_1115 or bmyc:DJ92_1849 or nmq:NMBM04240196_1011 or rpc:RPC_0660 | -
protein_rxn: Protein biosynthesis | 0.5 L-Alanine + 0.25 L-Arginine + 0.5 L-Asparagine + 0.5 L-Aspartate + 0.05 L-Cysteine + 0.25 L-Glutamine + 0.5 L-Glutamate + 0.5 Glycine + 0.05 L-Histidine + 0.5 L-Isoleucine + 0.5 L-Leucine + 0.5 L-Lysine + 0.25 L-Methionine + 0.5 L-Phenylalanine + 0.25 L-Proline + 0.5 L-Serine + 0.5 L-Threonine + 0.05 L-Tryptophan + 0.25 L-Tyrosine + 0.5 L-Valine + H2O + 20 ATP → Protein biosynthesis + 20 ADP + 20 Phosphate | cytosol | - | - | -
biomass_GmNeg: Biomass Reaction | 0.4 Protein biosynthesis + 0.15 RNA transcription + 0.05 DNA replication + 0.05 Lipid + 0.2 Cofactor Pool + 20 H2O + 20 ATP → Biomass + 20 ADP + 20 Phosphate | cytosol | - | - | -
rxn02875_c: N-Acetylmuramoyl-Ala amidohydrolase | N-Acetylmuramoyl-Ala + H2O ⇌ N-Acetyl-D-muramoate + L-Alanine | cytosol | 3.5.1.28 | nmc:NMC0967 or non:NOS3756_29020 or nmd:NMBG2136_1644 or ssp:SSP2357 or top:TOPB45_0428 or rli:RLO149_c011420 or roc:HF520_02550 | -
rxn06485_c: tRNA-guanine:queuine tRNA-ribosyltransferase | Base Q + tRNA guanine ⇌ tRNA queuine + Guanine | cytosol | 2.4.2.29 | psf:PSE_3210 or nms:NMBM01240355_0718 | -
rxn06522_c: Monocarboxylic acid amide amidohydrolase | Monocarboxylic acid amide + H2O ⇌ Carboxylic acid + NH3 | cytosol | 3.5.1.4 | vei:Veis_0353 or lagg:B0E33_10030 | -
rxn32605_c: dTDPglucose 4-epimerase | dTDPglucose ⇌ dTDP-galactose | cytosol | 5.1.3.2 | nme:NMB0064 or nmz:NMBNZ0533_0083 or nmx:NMA510612_0202 or mbas:ALGA_1254 | -
rxn26310_c: Pled | 2 GTP ⇌ cdiGMP + 2 PPi + 2 H+ | cytosol | 2.7.7.65 | ctm:Cabther_A2208 or pep:AQ505_20000 or ccro:CMC5_062170 or dba:Dbac_1483 | -
rxn34626_c: (S)-2-Acetolactate pyruvate-lyase (carboxylating) | Pyruvate + 2-Hydroxyethyl-ThPP ⇌ (2S)-2-hydroxy-2-methyl-3-oxobutanoate + TPP | cytosol | 2.2.1.6 | rub:GBA63_11955 or nmc:NMC1497 or nme:NMB1576 | -
rxn31792_c: (S)-2-Aceto-2-hydroxybutanoate pyruvate-lyase (carboxylating) | 2-Oxobutyrate + 2-Hydroxyethyl-ThPP ⇌ 2-Aceto-2-hydroxybutanoate + TPP | cytosol | 2.2.1.6 | rub:GBA63_11955 or nmc:NMC1497 or nme:NMB1576 | -
rxn33391_c: 2-Acetolactate pyruvate-lyase (carboxylating) | Pyruvate + 2-Hydroxyethyl-ThPP ⇌ TPP + ALCTT | cytosol | 2.2.1.6 | rub:GBA63_11955 or nmc:NMC1497 or nme:NMB1576 | -
rxn20161_c: Malate Oxidase | O2 + L-Malate → H2O2 + Oxaloacetate | cytosol | 1.1.3.3 | nmd:NMBG2136_1998 or acti:UA75_05545 | -
rxn32810_c: 3'(2'),5'-BISPHOSPHATE-NUCLEOTIDASE-RXN | H2O + Adenosine 3-5-bisphosphate → Phosphate + AMP | cytosol | 3.1.3.7 | nmc:NMC0394 or dal:Dalk_2742 | -
rxn15882_c: ATP:N-acetyl-D-glucosamine 1-phosphotransferase | N-Acetyl-beta-D-glucosamine + ATP ⇌ 2-acetamido-2-deoxy-1-O-phosphonato-alpha-D-glucopyranose + ADP + H+ | cytosol | 2.7.1.162 | mro:MROS_1678 or ret:RHE_CH00029 or nmc:NMC0274 | -
rxn03372_c: ATP:adenylylsulfate 3'-phosphotransferase | ATP + Adenylylselenate ⇌ 3'-Phosphoadenylylselenate + ADP + H+ | cytosol | 2.7.1.25 | lug:FPZ22_04235 or pmob:HG718_01310 or brk:CWS35_01960 or sno:Snov_3279 or taz:TREAZ_1731 or rpa:RPA0753 | -
rxn16221_c: CTP:tRNA cytidylyltransferase | tRNA with a 3' cytidine + CTP ⇌ tRNA with a 3' CC + PPi + H+ | cytosol | 2.7.7.72 | nmc:NMC1142 or bbat:Bdt_1797 | -
rxn16223_c: ATP:tRNA adenylyltransferase | tRNA with a 3' CC + ATP ⇌ tRNA with a 3' CCA end + PPi + H+ | cytosol | 2.7.7.72 | nmc:NMC1142 or bbat:Bdt_1797 | -
rxn33884_c: Cytochrome C Oxidase | 4 Cytochrome c2+ + O2 + 4 H+ ⇌ 4 Cytochrome c3+ + 2 H2O | cytosol | 1.7.2.1, 1.9.3.1 | abs:AZOBR_p440047 or vim:GWK91_14365 or hhy:Halhy_4875 | -
rxn31385_c: Ferrocytochrome C Oxygen Oxidoreductase | 3 O2 + 12 H+ + 4 Cytochrome c2+ ⇌ 6 H2O + 4 Cytochrome c3+ | cytosol | - | - | -
rxn14132_c: [enzyme]-S-sulfanylcysteine:tRNA-uridine sulfurtransferase(ATP-hydrolysing) | tRNA uridine + C15812 + ATP ⇌ tRNA containing s2U + C15811 + PPi + AMP | cytosol | 2.8.1.4 | nms:NMBM01240355_1468 or rxy:Rxyl_1354 | -
rxn35454_c: (FeFe)-hydrogenase | 2 H+ + 2 Reducedferredoxin ⇌ 2 Oxidizedferredoxin + H2 | cytosol | 1.12.7.2, 1.12.99.- | thg:TCELL_1277 or emi:Emin_1130 | -
rxn31312_c: 2-oxoglutarate synthase | CO2 + H+ + Succinyl-CoA + Reducedferredoxin ⇌ CoA + 2-Oxoglutarate + Oxidizedferredoxin | cytosol | 1.2.7.3 | vdi:Vdis_2275 | -
rxn31548_c: E 4 Hydroxy 3 Methylbut 2 En 1 Yl Diphosphate Oxidized Ferredoxin Oxidoreductase Hydrating | 10 H+ + 5 2-C-methyl-D-erythritol2-4-cyclodiphosphate + 2 Reducedferredoxin ⇌ 5 H2O + 5 1-Hydroxy-2-methyl-2-butenyl 4-diphosphate + 2 Oxidizedferredoxin | cytosol | - | - | -
rxn41598_c | 40 H2O + 40 ATP + N2 + 12 Reduced-ferredoxins ⇌ 40 ADP + 40 Phosphate + 2 NH3 + 26 H+ + 3 H2 + 12 Oxidized-ferredoxins | cytosol | 1.18.6.2 | - | -
rxn03282_c: rxn03282 | 5beta-Cholestane-3alpha,7alpha,26-triol + NAD ⇌ 3alpha,7alpha-Dihydroxy-5beta-cholestan-26-al + NADH + H+ | cytosol | 1.1.1.1 | halr:EFA46_010005 or std:SPPN_10495 | -
rxn31437_c: Nicotinate Nucleotide Pyrophosphate Phosphoribosyltransferase Carboxylating | 3 Quinolinate + H+ + 5 PRPP → 13 CO + 6 PPi + 3 Nicotinate ribonucleotide | cytosol | - | nmd:NMBG2136_1706 | -
rxn03264_c: Atp:L-Selenomethione S-Adenosyltransferase | Selenomethionine + H2O + ATP ⇌ Se-Adenosylselenomethionine + Phosphate + PPi + H+ | cytosol | 2.5.1.6 | nmd:NMBG2136_0419 | -
rxn04051_c: precorrin-6Y C5,15-methyltransferase (decarboxylating) | Cobalt-precorrin 6B + 2 S-Adenosyl-L-methionine ⇌ Cobalt-precorrin 8 + CO2 + 2 S-Adenosyl-homocysteine + H+ | cytosol | 2.1.1.132 | step:IC006_1623 or hav:AT03_05660 | -
rxn14216_c: S-adenosyl-L-methionine:tRNA 5-methylaminomethyl-2-thiouridinemethyltransferase | tRNA containing 5-aminomethyl-2-thiouridine + S-Adenosyl-L-methionine ⇌ tRNA containing 5-methylaminomethyl-2-thiouridylate + S-Adenosyl-homocysteine + H+ | cytosol | 2.1.1.61 | aqs:DKK66_00210 | -
rxn06741_c: Udp-N-Acetyl-D-Galactosamine:D-Glucuronyl-N-Acetyl-1,3-Beta-D-Galactosaminylproteoglycan Beta-1,4-N-Acetylgalactosaminyltransferase | D-Glucuronyl-N-acetyl-1,3-beta-D-galactosaminylproteoglycan + UDP-N-acetyl-D-galactosamine ⇌ N-Acetyl-beta-D-galactosaminyl-1,4-beta-D-glucuronyl-N-acetyl-1,3- beta-D-galactosaminylproteoglycan + UDP | cytosol | 2.4.1.175 | cph:Cpha266_2341 | -
rxn07241_c: Alpha-D-Glucuronate:N-Acetyl-Beta-D-Galactosaminyl-(1->4)-Beta-D-Glucuronosyl-Proteoglycan 3-Beta-Glucuronosyltransferase | N-Acetyl-beta-D-galactosaminyl-(1->4)-beta-D- glucuronosylproteoglycan + UDPglucuronate ⇌ beta-D-Glucuronosyl-(1->3)-N-acetyl-beta-D-galactosaminyl-(1->4)- beta-D-glucuronosylproteoglycan + UDP | cytosol | 2.4.1.226 | cph:Cpha266_2341 | -
rxn28381_c: Histidinol dehydrogenase | H2O + 2 NAD + L-Histidinol ⇌ 2 NADH + 3 H+ + L-Histidine | cytosol | 1.1.1.23 | nme:NMB1581 | -
rxn31528_c: Protein N6 Octanoyl Lysine Sulfur Sulfurtransferase | 2 S + S-Adenosyl-L-methionine + Protein N6-(octanoyl)lysine ⇌ 5'-Deoxyadenosine + Protein N6-(lipoyl)lysine + L-Methionine + H+ | cytosol | - | nmp:NMBB_1297 | -
rxn37889_c: 1.3.1.10-RXN | Acyl-[acyl-carrier protein] + NADP ⇌ trans-2,3-Dehydroacyl-[acyl-carrier protein] + NADPH + H+ | cytosol | 1.3.1.10, 1.3.1.104, 1.3.1.39 | nme:NMB0336 | -
rxn38078_c: Dihydrolipoamide Dehydrogenase | NAD + Dihydrolipoamide ⇌ NADH + H+ + Lipoamide | cytosol | 1.8.1.4 | nmd:NMBG2136_0919 or nmc:NMC0933 or nmc:NMC1280 | -
rxn38276_c: PYRUVATEDECARB-RXN | Lipoamide + Pyruvate + H+ → S-Acetyldihydrolipoamide + CO2 | cytosol | 1.2.4.1 | nmc:NMC1278 | -
rxn30541_c: 3-Methyl-2-Oxobutanoate:Lipoamide Oxidoreductase(Decarboxylating And Acceptor-2-Methylpropanoylating) | H+ + 3-Methyl-2-oxobutanoate + Lipoamide → S-(2-Methylpropionyl)-dihydrolipoamide + CO2 | cytosol | 1.2.4.4 | sta:STHERM_c19760 | -
rxn31250_c: 2-oxoisovalerate dehydrogenase, putative / 3-methyl-2-oxobutanoate dehydrogenase, putative / branched-chain alpha-keto acid dehydrogenase E1 alpha subunit, putative | 2-Oxo-3-methylvalerate + H+ + Lipoamide ⇌ S-(2-Methylbutanoyl)-dihydrolipoamide + CO2 | cytosol | 1.2.4.4 | sta:STHERM_c19760 | -
rxn16485_c: UDP-glucose:ditrans,octacis-undecaprenyl-phosphate glucose phosphotransferase | (2Z,6Z,10Z,14Z,18Z,22Z,26Z,30Z,34E,38E)-3,7,11,15,19,23,27,31,35,39,43-undecamethyltetratetraconta-2,6,10,14,18,22,26,30,34,38,42-undecaen-1-yl phosphate + UDP-glucose ⇌ alpha-D-Glucopyranosyl-diphospho-ditrans,octacis-undecaprenol + UMP | cytosol | 2.7.8.31 | pbor:BSF38_00473 | -
rxn35355_c: Glucose 6-Phosphate Dehydrogenase (G6P-A) | NADP + 6-O-phosphonato-alpha-D-glucopyranose ⇌ NADPH + H+ + 6-phospho-D-glucono-1-5-lactone | cytosol | 1.1.1.49 | nmc:NMC1331 | -
rxn06817_c: (5-L-Glutamyl)-Peptide:Se-Methylselenocysteine 5-Glutamyltransferase | Se-Methylselenocysteine + (5-L-Glutamyl)-peptide ⇌ 5-L-Glutamyl-Se-methylselenocysteine + Peptide | cytosol | 2.3.2.2 | nmd:NMBG2136_1006 | -
rxn31675_c: gamma-glutamyltranspeptidase family protein | Leukotriene C4 + H2O ⇌ LTD4 + 2-Aminoglutaric acid | cytosol | 2.3.2.2 | nmd:NMBG2136_1006 | -
rxn31443_c: Gamma Glutamyl Beta Aminopropiononitrile Amidohydrolase | 2-Aminoglutaric acid + H+ + L-3-Cyanoalanine → gamma-Glutamyl-3-aminopropiononitrile + H2O + CO2 | cytosol | - | nmd:NMBG2136_1006 | -
rxn08458_c: Fadh2:Nad+ Oxidoreductase | NADH + FAD + H+ ⇌ NAD + FADH2 | cytosol | 1.5.1.37 | nmp:NMBB_2105 or lje:BUE77_07795 | -
rxn08521_c: Reduced-Riboflavin:Nad+ Oxidoreductase | NADH + 2 H+ + Riboflavin ⇌ Reduced riboflavin + NAD | cytosol | 1.5.1.30, 1.5.1.41 | nmp:NMBB_2105 or lje:BUE77_07795 | -
rxn12059_c: Plastoquinol:oxidized-plastocyanin oxidoreductase | Plastoquinol-9 + 2 Oxidized plastocyanin ⇌ Plastoquinone A + 2 Reduced plastocyanin + 2 H+ | cytosol | 1.10.9.1 | syw:SYNW1841 | -
rxn11995_c: Plastoquinol:oxidized-plastocyanin oxidoreductase | Plastoquinol-1 + 2 Oxidized plastocyanin ⇌ Plastoquinone-1 + 2 H+ + 2 Reduced plastocyanin | cytosol | 1.10.9.1 | syw:SYNW1841 | -
rxn35518_c: Aconitate Hydratase, Glyoxysome | Citrate ⇌ Isocitrate | cytosol | 4.2.1.3 | nmc:NMC1492 or dex:HWD60_11570 | -
rxn16520_c: UDP-N-acetyl-D-glucosamine:protein-O-beta-N-acetyl-D-glucosaminyl transferase | [Protein]-L-serine + UDP-N-acetylglucosamine ⇌ [Protein]-3-O-(N-acetyl-D-glucosaminyl)-L-serine + UDP | cytosol | 2.4.1.255 | app:CAP2UW1_1847 | -
rxn13976_c: tRNA containing 5-carboxymethylaminomethyl-2-thiouridine:oxygenoxidoreductase | tRNA containing cnm5s2U + H2O + O2 ⇌ tRNA containing 5-aminomethyl-2-thiouridine + H2O2 + Glyoxalate | cytosol | 1.5.3.- | aqs:DKK66_00210 | -
rxn11663_c: 4-(phosphonooxy)threonine:NAD oxidoreductase | NAD + 4-(Phosphonooxy)-threonine → NADH + CO2 + 3-Amino-2-oxopropyl phosphate | cytosol | 1.1.1.262 | nmd:NMBG2136_0192 | -
rxn34879_c: diacylglycerol kinase (n-C16:0) | 1,2-Diacyl-sn-glycerol dihexadecanoyl + ATP ⇌ 1,2-dihexadecanoyl-sn-glycerol 3-phosphate + ADP | cytosol | 2.7.1.107 | - | -
rxn09126_c: Phospholipase A1 (phosphatidate, n-C16:0) (periplasm) | H2O + 1,2-dihexadecanoyl-sn-glycerol 3-phosphate ⇌ 2-hexadecanoyl-sn-glycerol 3-phosphate + H+ + Palmitate | cytosol | 3.1.1.32 | - | -
rxn08820_c: Lysophospholipase L2 (2-acylglycerophosphotidate, n-C16:0) | H2O + 2-hexadecanoyl-sn-glycerol 3-phosphate ⇌ 2 H+ + Glycerol-3-phosphate + Palmitate | cytosol | 3.1.1.5 | - | -
rxn08547_c: glycerol-3-phosphate acyltransferase (C14:0) | Glycerol-3-phosphate + Myristoyl-ACP ⇌ 1-tetradecanoyl-sn-glycerol 3-phosphate + ACP | cytosol | 2.3.1.15 | - | -
rxn08084_c: 1-tetradecanoyl-sn-glycerol 3-phosphate O-acyltransferase (n-C14:0) | 1-tetradecanoyl-sn-glycerol 3-phosphate + H+ + Myristoyl-ACP ⇌ 1,2-ditetradecanoyl-sn-glycerol 3-phosphate + ACP | cytosol | 2.3.1.51 | - | -
rxn08295_c: diacylglycerol kinase (n-C14:0) | 1,2-Diacyl-sn-glycerol ditetradecanoyl + ATP ⇌ 1,2-ditetradecanoyl-sn-glycerol 3-phosphate + ADP | cytosol | 2.7.1.107 | - | -
rxn08200_c: CDP-Diacylglycerol pyrophostatase (n-C14:0) | CDP-1,2-ditetradecanoylglycerol + H2O ⇌ CMP + H+ + 1,2-ditetradecanoyl-sn-glycerol 3-phosphate | cytosol | 3.6.1.26 | - | -
rxn08801_c: Lysophospholipase L1 (2-acylglycerophosphotidate, n-C18:0) (periplasm) | 1-octadecanoyl-sn-glycerol 3-phosphate + H2O ⇌ H+ + Glycerol-3-phosphate + ocdca | cytosol | 3.1.1.5 | - | -
rxn09111_c: Phosphatidylglycerol synthase (n-C16:0) | Glycerol-3-phosphate + CDP-1,2-dihexadecanoylglycerol ⇌ CMP + Phosphatidylglycerophosphate dihexadecanoyl | cytosol | 2.7.8.5 | - | -
lipid_rxn: Lipid composition | 0.005 Phosphatidylglycerophosphate ditetradecanoyl + 0.005 Phosphatidylglycerophosphate dihexadecanoyl + 0.005 Phosphatidylglycerol dioctadecanoyl + 0.005 Diglucosyl-1,2 dipalmitoylglycerol + 0.005 Diglucosyl-1,2 dimyristoylglycerol + 0.005 Monoglucosyl-1,2 dipalmitoylglycerol + 0.005 Monoglucosyl-1,2 dimyristoylglycerol → Lipid | cytosol | - | - | -
rxn09109_c: Phosphatidylglycerol synthase (n-C14:0) | CDP-1,2-ditetradecanoylglycerol + Glycerol-3-phosphate ⇌ CMP + Phosphatidylglycerophosphate ditetradecanoyl | cytosol | 2.7.8.5 | - | -
rxn09149_c: Phospholipase A2 (phosphatidate, n-C18:0) (periplasm) | 1,2-dioctadecanoyl-sn-glycerol 3-phosphate + H2O ⇌ 2 H+ + ocdca + 1-octadecanoyl-sn-glycerol 3-phosphate | cytosol | 3.1.1.4 | - | -
rxn08202_c: CDP-Diacylglycerol pyrophostatase (n-C16:0) | CDP-1,2-dihexadecanoylglycerol + H2O ⇌ CMP + H+ + 1,2-dihexadecanoyl-sn-glycerol 3-phosphate | cytosol | 3.6.1.26 | - | -
cofactor_rxn: Cofactor Pool | 0.005 Mn2+ + 0.005 Na+ + 0.005 Ca2+ + 0.005 K+ + 0.005 BIOT + 0.005 PAN + 0.005 Pyridoxol + 0.005 Folate + 0.005 Nicotinamide + 0.005 ABEE + 0.005 Riboflavin + 0.005 Thiamin + 0.005 Co2+ + 0.005 Mg + 0.005 Fe2+ + 0.005 Cl- + 0.005 Acetyl-CoA + 0.0005 CoA + 0.0005 FAD + 0.005 NAD + 0.005 NADH + 0.005 NADP + 0.005 NADPH + 0.005 ATP + 0.005 ADP + 0.5 Phosphate + 0.005 PPi + 0.005 GTP + 0.005 GDP → Cofactor Pool | cytosol | - | - | -
rxn10280_c: palmitoyl-UDP-glucosyltransferase (monoglucosyl) | UDP-glucose + 1,2-Diacyl-sn-glycerol dihexadecanoyl ⇌ UDP + Monoglucosyl-1,2 dipalmitoylglycerol | cytosol | - | - | -
rxn10271_c: palmitoyl-UDP-glucosyltransferase (diglucosyl) | Monoglucosyl-1,2 dipalmitoylglycerol + UDP-glucose ⇌ Diglucosyl-1,2 dipalmitoylglycerol + UDP | cytosol | - | - | -
rxn10106_c: Fatty acid oxidation (octadecanoate) | 8 NADH + PPi + AMP + 9 Acetyl-CoA + 9 H+ + 8 FADH2 → ocdca + 8 H2O + ATP + 8 NAD + 9 CoA + 8 FAD | cytosol | - | - | -
rna_rxn: RNA transcription | 0.5 CTP + 0.5 UTP + 2 ATP + 0.5 GTP + H2O → RNA transcription + 2 ADP + 2 Phosphate + PPi | cytosol | - | - | -
dna_rxn: DNA replication | dATP + 0.5 dCTP + TTP + 0.5 dGTP + 4 ATP + H2O → DNA replication + 4 ADP + 4 Phosphate + PPi | cytosol | - | - | -
rxn10281_c: myristoyl-UDP-glucosyltransferase (monoglucosyl) | UDP-glucose + 1,2-Diacyl-sn-glycerol ditetradecanoyl ⇌ UDP + Monoglucosyl-1,2 dimyristoylglycerol | cytosol | - | - | -
rxn10272_c: myristoyl-UDP-glucosyltransferase (diglucosyl) | Monoglucosyl-1,2 dimyristoylglycerol + UDP-glucose ⇌ Diglucosyl-1,2 dimyristoylglycerol + UDP | cytosol | - | - | -
rxn18910_c: Sodium Pump | H2O [extracellular] + ATP [cytosol] + 2 K+ [extracellular] + 3 Na+ [extracellular] ⇌ ADP [cytosol] + Phosphate [cytosol] + H+ [cytosol] + 2 K+ [cytosol] + 3 Na+ [cytosol] | several | 3.6.3.9, 7.2.2.l | - | -
rxn34705_c: Acetyl-Coa Carboxylase (Biotin-Dependent) | Carboxybiotin-carboxyl-carrier protein + Acetyl-CoA ⇌ Holo-[carboxylase] + Malonyl-CoA | cytosol | 6.4.1.2 | nmd:NMBG2136_1064 or nma:NMA0880 | -
rxn05291_c: B-Ketoacyl Synthetase (Palmitate, N-C16:0) | 14 NADPH + Acetyl-CoA + 20 H+ + 7 Malonyl-CoA → 6 H2O + 14 NADP + 8 CoA + 7 CO2 + Palmitate | cytosol | - | - | -
rxn34708_c: biotin carboxylase | ATP + H2CO3 + Holo-[carboxylase] ⇌ ADP + Phosphate + H+ + Carboxybiotin-carboxyl-carrier protein | cytosol | 6.3.4.14 | nmc:NMC0357 | -
rxn08231_c: cardiolipin synthase (periplasmic, n-C18:0) | 2 Phosphatidylglycerol dioctadecanoyl ⇌ cardiolipin tetraoctadecanoyl + Glycerol | cytosol | - | - | -
rxn08224_c: cardiolipin hydrolase (periplasm, n-C18:0) | cardiolipin tetraoctadecanoyl + H2O ⇌ 1,2-dioctadecanoyl-sn-glycerol 3-phosphate + Phosphatidylglycerol dioctadecanoyl | cytosol | - | - | -